One subsystem of AGORA2 Mycoplasma pneumoniae PO1, a genome-scale metabolic model of Mycoplasma pneumoniae PO1, version 2.01: 10 reactions and 10 genes.
Reactions are grouped by the subsystem they have in other AGORA2 strains.

- ATP + Erythritol <=> ADP + D-Erythritol 4-phosphate in the cytoplasm. ATP:erythritol 4-phosphotransferase, encoded by WP_017532729.1 or C680_RS00270.
- D-Fructose 1-phosphate <=> Dihydroxyacetone phosphate + D-Glyceraldehyde in the cytoplasm. D-Fructose 1-Phosphate D-Glyceraldehyde-3-Phosphate-Lyase (EC 4.1.2.13), encoded by C680_RS00140.
- ATP + L-fucose => ADP + L-Fucose 1-phosphate + H+ in the cytoplasm. Fucokinase (EC 2.7.1.52), encoded by C680_RS00440.
- D-Mannitol 1-phosphate + NAD+ <=> D-Fructose 6-phosphate + H+ + NADH in the cytoplasm. mannitol-1-phosphate 5-dehydrogenase (EC 1.1.1.17), encoded by EXC43_RS00190 [WP_014575046.1] or C680_RS03695 or C680_RS03695 or EXC43_RS00190 [WP_014575046.1].
- D-Fructose 6-phosphate + ITP(3-) <=> D-Fructose 1,6-bisphosphate + H+ + IDP(3-) in the cytoplasm. ITP:D-fructose-6-phosphate 1-phosphotransferase, encoded by C680_RS02175.
- D-Mannose 6-phosphate <=> D-Fructose 6-phosphate in the cytoplasm. Mannose-6-Phosphate Isomerase (EC 5.3.1.8), no gene assigned.
- D-Fructose 6-phosphate + UTP => D-Fructose 1,6-bisphosphate + H+ + UDP in the cytoplasm. UTP:D-Fructose-6-Phosphate 1-Phosphotransferase, encoded by C680_RS02175.
- D-Mannose 1-phosphate <=> D-Mannose 6-phosphate in the cytoplasm. Phosphomannomutase (EC 5.4.2.8), encoded by EXC43_RS03540 [WP_014325319.1].
- D-glucose <=> D-Fructose in the cytoplasm. xylose isomerase (EC 5.3.1.5), encoded by C680_RS01375 or EXC43_RS02545 [WP_014325418.1].
- D-Tagatose 6-phosphate + UTP <=> H+ + D-Tagatose 1,6-biphosphate + UDP in the cytoplasm. UTP:D-Tagatose 6-phosphate 1-phosphotransferase, encoded by C680_RS02175.

Genes: WP_017532729.1, C680_RS00270, C680_RS00140, C680_RS00440, C680_RS02175, EXC43_RS00190, C680_RS03695, EXC43_RS03540, C680_RS01375, EXC43_RS02545

Subsystem: Fructose and mannose metabolism